# Cardiolipin Biosynthesis CL(16:0/18:2(9Z,11Z)/16:1(9Z)/18:1(9Z)) (SMP0280696)

Organism: Mus musculus
Category: Metabolite Pathway / Metabolic

## Description
Cardiolipin (CL) is an important component of the inner mitochondrial membrane where it constitutes about 20% of the total lipid composition. It is essential for the optimal function of numerous enzymes that are involved in mitochondrial energy metabolism (Wikipedia). Cardiolipin biosynthesis occurs mainly in the mitochondria, but there also exists an alternative synthesis route for CDP-diacylglycerol that takes place in the endoplasmic reticulum. This second route may supplement this pathway. All membrane-localized enzymes are coloured dark green in the image. First, dihydroxyacetone phosphate (or glycerone phosphate) from glycolysis is used by the cytosolic enzyme glycerol-3-phosphate dehydrogenase [NAD(+)] to synthesize sn-glycerol 3-phosphate. Second, the mitochondrial outer membrane enzyme glycerol-3-phosphate acyltransferase esterifies an acyl-group to the sn-1 position of sn-glycerol 3-phosphate to form 1-acyl-sn-glycerol 3-phosphate (lysophosphatidic acid or LPA). Third, the enzyme 1-acyl-sn-glycerol-3-phosphate acyltransferase converts LPA into phosphatidic acid (PA or 1,2-diacyl-sn-glycerol 3-phosphate) by esterifying an acyl-group to the sn-2 position of the glycerol backbone. PA is then transferred to the inner mitochondrial membrane to continue cardiolipin synthesis. Fourth, magnesium-dependent phosphatidate cytidylyltransferase catalyzes the conversion of PA into CDP-diacylglycerol. Fifth, CDP-diacylglycerol--glycerol-3-phosphate 3-phosphatidyltransferase synthesizes phosphatidylglycerophosphate (PGP). Sixth, phosphatidylglycerophosphatase and protein-tyrosine phosphatase dephosphorylates PGP to form phosphatidylglycerol (PG). Last, cardiolipin synthase catalyzes the synthesis of cardiolipin by transferring a phosphatidyl group from a second CDP-diacylglycerol to PG. It requires a divalent metal cation cofactor.

## References
PMID 3027100, PMID 3755721, PMID 3015943, PMID 1721057, PMID 16682971, PMID 16141072